A KEGG organism pathway
Organism: Burkholderia thailandensis MSMB59 (Prokaryotes > Bacteria > Betaproteobacteria > Burkholderia)
Derived from the reference map by orthology, which does not show that the pathway is active here.
Only part of this genome's gene assignments is listed here.

[Reaction sequence 1]
(1) Pyruvate + Thiamin diphosphate => 2-(alpha-Hydroxyethyl)thiamine diphosphate. Pyruvate + Thiamin diphosphate <=> 2-(alpha-Hydroxyethyl)thiamine diphosphate + CO2 (R00014, EC 1.2.4.1). Catalysed by pyruvate dehydrogenase E1 component subunit alpha: pdhA (BTHA_4170); pyruvate dehydrogenase E1 component subunit beta: pDH2 (BTHA_4169); pyruvate dehydrogenase E1 component: aceE (BTHA_1668), aceE (BTHA_4424).
(2) 2-(alpha-Hydroxyethyl)thiamine diphosphate + Enzyme N6-(lipoyl)lysine <=> [Dihydrolipoyllysine-residue acetyltransferase] S-acetyldihydrolipoyllysine + Thiamin diphosphate (R03270, EC 1.2.4.1). Catalysed by pyruvate dehydrogenase E1 component subunit alpha: pdhA; pyruvate dehydrogenase E1 component subunit beta: pDH2; pyruvate dehydrogenase E1 component: aceE.
(3) [Dihydrolipoyllysine-residue acetyltransferase] S-acetyldihydrolipoyllysine => Acetyl-CoA + Enzyme N6-(dihydrolipoyl)lysine. Acetyl-CoA + Enzyme N6-(dihydrolipoyl)lysine <=> CoA + [Dihydrolipoyllysine-residue acetyltransferase] S-acetyldihydrolipoyllysine (R02569, EC 2.3.1.12). Catalysed by pyruvate dehydrogenase E2 component (dihydrolipoyllysine-residue acetyltransferase): aceF (BTHA_1669), BTHA_4168.
- Alternative to steps 1-3: Pyruvate => Acetyl-CoA. Pyruvate + CoA + NAD+ <=> Acetyl-CoA + CO2 + NADH + H+ (R00209, EC 1.2.1.104). Catalysed by pyruvate dehydrogenase E1 component subunit alpha: pdhA; pyruvate dehydrogenase E1 component subunit beta: pDH2; pyruvate dehydrogenase E1 component: aceE; dihydrolipoyl dehydrogenase: lpdA (BTHA_1670), lpdA (BTHA_2428), lpdA (BTHA_5169); pyruvate dehydrogenase E2 component (dihydrolipoyllysine-residue acetyltransferase): aceF, BTHA_4168.
(4) Enzyme N6-(dihydrolipoyl)lysine <=> Enzyme N6-(lipoyl)lysine. Enzyme N6-(dihydrolipoyl)lysine + NAD+ <=> Enzyme N6-(lipoyl)lysine + NADH + H+ (R07618, EC 1.8.1.4). Catalysed by dihydrolipoyl dehydrogenase: lpdA.

[Reaction sequence 2]
(1) Octanoyl-[acp] => [Lipoyl-carrier protein E2]-N6-octanoyl-L-lysine. Octanoyl-[acp] + Lipoyl-carrier protein E2 <=> [Lipoyl-carrier protein E2]-N6-octanoyl-L-lysine + Acyl-carrier protein (R12427, EC 2.3.1.181). Catalysed by lipoyl(octanoyl) transferase: lipB (BTHA_48).
(2) [Lipoyl-carrier protein E2]-N6-octanoyl-L-lysine => Enzyme N6-(dihydrolipoyl)lysine. [Lipoyl-carrier protein E2]-N6-octanoyl-L-lysine + [Fe-S] cluster scaffold protein carrying a [4Fe-4S]2+ cluster + 2 S-Adenosyl-L-methionine + 2 Reduced [2Fe-2S] ferredoxin + 8 H+ <=> Enzyme N6-(dihydrolipoyl)lysine + [Fe-S] cluster scaffold protein + 2 Hydrogen sulfide + 4 Fe2+ + 2 L-Methionine + 2 5'-Deoxyadenosine + 2 Oxidized [2Fe-2S] ferredoxin (R12423, EC 2.8.1.8). Catalysed by lipoyl synthase: lipA (BTHA_47).
(3) From the substrate of step 1: Octanoyl-[acp] => [Glycine cleavage system H]-N6-octanoyl-L-lysine. Octanoyl-[acp] + Glycine cleavage system H <=> [Glycine cleavage system H]-N6-octanoyl-L-lysine + Acyl-carrier protein (R12428, EC 2.3.1.181). Catalysed by lipoyl(octanoyl) transferase: lipB.
(4) [Glycine cleavage system H]-N6-octanoyl-L-lysine => Dihydrolipoylprotein. [Glycine cleavage system H]-N6-octanoyl-L-lysine + [Fe-S] cluster scaffold protein carrying a [4Fe-4S]2+ cluster + 2 S-Adenosyl-L-methionine + 2 Reduced [2Fe-2S] ferredoxin + 8 H+ <=> Dihydrolipoylprotein + [Fe-S] cluster scaffold protein + 2 Hydrogen sulfide + 4 Fe2+ + 2 L-Methionine + 2 5'-Deoxyadenosine + 2 Oxidized [2Fe-2S] ferredoxin (R12424, EC 2.8.1.8). Catalysed by lipoyl synthase: lipA.

[Reaction sequence 3]
(1) Glycine + Lipoylprotein <=> [Protein]-S8-aminomethyldihydrolipoyllysine + CO2 (R03425, EC 1.4.4.2). Catalysed by glycine cleavage system P protein (glycine dehydrogenase): gcvP (BTHA_343).
(2) [Protein]-S8-aminomethyldihydrolipoyllysine + Tetrahydrofolate <=> Dihydrolipoylprotein + 5,10-Methylenetetrahydrofolate + Ammonia (R04125, EC 2.1.2.10). Catalysed by glycine cleavage system T protein (aminomethyltransferase): gcvT (BTHA_345).
(3) Dihydrolipoylprotein <=> Lipoylprotein. Dihydrolipoylprotein + NAD+ <=> Lipoylprotein + NADH + H+ (R03815, EC 1.8.1.4). Catalysed by dihydrolipoyl dehydrogenase: lpdA.
(4) From the substrate of step 2: Glycine + Tetrahydrofolate => Ammonia + 5,10-Methylenetetrahydrofolate. Glycine + Tetrahydrofolate + NAD+ <=> 5,10-Methylenetetrahydrofolate + Ammonia + CO2 + NADH + H+ (R01221, EC 1.4.1.27). Catalysed by glycine cleavage system P protein (glycine dehydrogenase): gcvP; dihydrolipoyl dehydrogenase: lpdA; glycine cleavage system T protein (aminomethyltransferase): gcvT; glycine cleavage system H protein: gcvH (BTHA_344).

[Further reactions]
- Links Enzyme N6-(dihydrolipoyl)lysine + 2-Methylpropanoyl-CoA and [Dihydrolipoyllysine-residue (2-methylpropanoyl)transferase] S-(2-methylpropanoyl)dihydrolipoyllysine. 2-Methylpropanoyl-CoA + Enzyme N6-(dihydrolipoyl)lysine <=> CoA + [Dihydrolipoyllysine-residue (2-methylpropanoyl)transferase] S-(2-methylpropanoyl)dihydrolipoyllysine (R02662, EC 2.3.1.168). Catalysed by 2-oxoisovalerate dehydrogenase E2 component (dihydrolipoyl transacylase): BTHA_4841, bkdB (BTHA_5168).
- Links Enzyme N6-(dihydrolipoyl)lysine + (S)-2-Methylbutanoyl-CoA and [Dihydrolipoyllysine-residue (2-methylpropanoyl)transferase] S-(2-methylbutanoyl)dihydrolipoyllysine. (S)-2-Methylbutanoyl-CoA + Enzyme N6-(dihydrolipoyl)lysine <=> CoA + [Dihydrolipoyllysine-residue (2-methylpropanoyl)transferase] S-(2-methylbutanoyl)dihydrolipoyllysine (R03174, EC 2.3.1.168). Catalysed by 2-oxoisovalerate dehydrogenase E2 component (dihydrolipoyl transacylase): BTHA_4841, bkdB.
- Links Enzyme N6-(dihydrolipoyl)lysine + 3-Methylbutanoyl-CoA and [Dihydrolipoyllysine-residue (2-methylpropanoyl)transferase] S-(3-methylbutanoyl)dihydrolipoyllysine. 3-Methylbutanoyl-CoA + Enzyme N6-(dihydrolipoyl)lysine <=> CoA + [Dihydrolipoyllysine-residue (2-methylpropanoyl)transferase] S-(3-methylbutanoyl)dihydrolipoyllysine (R04097, EC 2.3.1.168). Catalysed by 2-oxoisovalerate dehydrogenase E2 component (dihydrolipoyl transacylase): BTHA_4841, bkdB.
- 2-Oxoglutarate + Thiamin diphosphate => 3-Carboxy-1-hydroxypropyl-ThPP. 2-Oxoglutarate + Thiamin diphosphate <=> 3-Carboxy-1-hydroxypropyl-ThPP + CO2 (R00621, EC 1.2.4.2). Catalysed by 2-oxoglutarate dehydrogenase E1 component: sucA (BTHA_2430).
- 3-Carboxy-1-hydroxypropyl-ThPP + Enzyme N6-(lipoyl)lysine <=> [Dihydrolipoyllysine-residue succinyltransferase] S-succinyldihydrolipoyllysine + Thiamin diphosphate (R03316, EC 1.2.4.2). Catalysed by 2-oxoglutarate dehydrogenase E1 component: sucA.
- Links Thiamin diphosphate + 3-Methyl-2-oxobutanoic acid and 2-Methyl-1-hydroxypropyl-ThPP. 3-Methyl-2-oxobutanoic acid + Thiamin diphosphate <=> 2-Methyl-1-hydroxypropyl-ThPP + CO2 (R07599, EC 1.2.4.4). Catalysed by 2-oxoisovalerate dehydrogenase E1 component subunit alpha: pdhA (BTHA_4844), bkdA1 (BTHA_5166); 2-oxoisovalerate dehydrogenase E1 component subunit beta: BTHA_4843, bkdA2 (BTHA_5167).
- Links 2-Methyl-1-hydroxypropyl-ThPP + Enzyme N6-(lipoyl)lysine and Thiamin diphosphate + [Dihydrolipoyllysine-residue (2-methylpropanoyl)transferase] S-(2-methylpropanoyl)dihydrolipoyllysine. 2-Methyl-1-hydroxypropyl-ThPP + Enzyme N6-(lipoyl)lysine <=> [Dihydrolipoyllysine-residue (2-methylpropanoyl)transferase] S-(2-methylpropanoyl)dihydrolipoyllysine + Thiamin diphosphate (R07600, EC 1.2.4.4). Catalysed by 2-oxoisovalerate dehydrogenase E1 component subunit alpha: pdhA, bkdA1; 2-oxoisovalerate dehydrogenase E1 component subunit beta: BTHA_4843, bkdA2.
- Links Thiamin diphosphate + 4-Methyl-2-oxopentanoate and 3-Methyl-1-hydroxybutyl-ThPP. 4-Methyl-2-oxopentanoate + Thiamin diphosphate <=> 3-Methyl-1-hydroxybutyl-ThPP + CO2 (R07601, EC 1.2.4.4). Catalysed by 2-oxoisovalerate dehydrogenase E1 component subunit alpha: pdhA, bkdA1; 2-oxoisovalerate dehydrogenase E1 component subunit beta: BTHA_4843, bkdA2.
- Links 3-Methyl-1-hydroxybutyl-ThPP + Enzyme N6-(lipoyl)lysine and Thiamin diphosphate + [Dihydrolipoyllysine-residue (2-methylpropanoyl)transferase] S-(3-methylbutanoyl)dihydrolipoyllysine. 3-Methyl-1-hydroxybutyl-ThPP + Enzyme N6-(lipoyl)lysine <=> [Dihydrolipoyllysine-residue (2-methylpropanoyl)transferase] S-(3-methylbutanoyl)dihydrolipoyllysine + Thiamin diphosphate (R07602, EC 1.2.4.4). Catalysed by 2-oxoisovalerate dehydrogenase E1 component subunit alpha: pdhA, bkdA1; 2-oxoisovalerate dehydrogenase E1 component subunit beta: BTHA_4843, bkdA2.
- Links Thiamin diphosphate + (S)-3-Methyl-2-oxopentanoic acid and 2-Methyl-1-hydroxybutyl-ThPP. (S)-3-Methyl-2-oxopentanoic acid + Thiamin diphosphate <=> 2-Methyl-1-hydroxybutyl-ThPP + CO2 (R07603, EC 1.2.4.4). Catalysed by 2-oxoisovalerate dehydrogenase E1 component subunit alpha: pdhA, bkdA1; 2-oxoisovalerate dehydrogenase E1 component subunit beta: BTHA_4843, bkdA2.
- Links 2-Methyl-1-hydroxybutyl-ThPP + Enzyme N6-(lipoyl)lysine and Thiamin diphosphate + [Dihydrolipoyllysine-residue (2-methylpropanoyl)transferase] S-(2-methylbutanoyl)dihydrolipoyllysine. 2-Methyl-1-hydroxybutyl-ThPP + Enzyme N6-(lipoyl)lysine <=> [Dihydrolipoyllysine-residue (2-methylpropanoyl)transferase] S-(2-methylbutanoyl)dihydrolipoyllysine + Thiamin diphosphate (R07604, EC 1.2.4.4). Catalysed by 2-oxoisovalerate dehydrogenase E1 component subunit alpha: pdhA, bkdA1; 2-oxoisovalerate dehydrogenase E1 component subunit beta: BTHA_4843, bkdA2.
- [Dihydrolipoyllysine-residue succinyltransferase] S-glutaryldihydrolipoyllysine => Enzyme N6-(dihydrolipoyl)lysine + Glutaryl-CoA. Glutaryl-CoA + Enzyme N6-(dihydrolipoyl)lysine <=> CoA + [Dihydrolipoyllysine-residue succinyltransferase] S-glutaryldihydrolipoyllysine (R02571, EC 2.3.1.61). Catalysed by 2-oxoglutarate dehydrogenase E2 component (dihydrolipoamide succinyltransferase): sucB (BTHA_2429).
- [Dihydrolipoyllysine-residue succinyltransferase] S-succinyldihydrolipoyllysine => Succinyl-CoA + Enzyme N6-(dihydrolipoyl)lysine. Succinyl-CoA + Enzyme N6-(dihydrolipoyl)lysine <=> CoA + [Dihydrolipoyllysine-residue succinyltransferase] S-succinyldihydrolipoyllysine (R02570, EC 2.3.1.61). Catalysed by 2-oxoglutarate dehydrogenase E2 component (dihydrolipoamide succinyltransferase): sucB.

The pathway described above: Lipoic acid metabolism - Burkholderia thailandensis MSMB59
KEGG pathway btv00785
Class: Metabolism > Metabolism of cofactors and vitamins

[Modules complete in this genome]
- Glycine cleavage system (M00621)
- Pyruvate oxidation, pyruvate => acetyl-CoA (M00307)
- Lipoic acid biosynthesis, plants and bacteria, octanoyl-ACP => dihydrolipoyl-E2/H (M00881)
